One subsystem of SRR9222180.asm1 (Gibbons-Lab/2021_microbiome_course_data), a genome-scale metabolic model of an organism or community that the file does not name: 218 reactions and 93 genes (part 1 of 2).
The model file names no subsystems; reactions are grouped by the subsystem or pathway that their identifiers have in BiGG, VMH, KEGG or MetaCyc, so a group may be only a fragment of its pathway.

1. 1,2 diacylglycerol transport via flipping (periplasm to cytoplasm, n-C12:0)
   1,2-Diacyl-sn-glycerol (didodecanoyl, n-C12:0) [periplasm] -> 1,2-Diacyl-sn-glycerol (didodecanoyl, n-C12:0) [cytosol]

2. 1,2 diacylglycerol transport via flipping (periplasm to cytoplasm, n-C14:0)
   1,2-Diacyl-sn-glycerol (ditetradecanoyl, n-C14:0) [periplasm] -> 1,2-Diacyl-sn-glycerol (ditetradecanoyl, n-C14:0) [cytosol]

3. 1,2 diacylglycerol transport via flipping (periplasm to cytoplasm, n-C14:1)
   1,2-Diacyl-sn-glycerol (ditetradec-7-enoyl, n-C14:1) [periplasm] -> 1,2-Diacyl-sn-glycerol (ditetradec-7-enoyl, n-C14:1) [cytosol]

4. 1,2 diacylglycerol transport via flipping (periplasm to cytoplasm, n-C16:0)
   1,2-Diacyl-sn-glycerol (dihexadecanoyl, n-C16:0) [periplasm] -> 1,2-Diacyl-sn-glycerol (dihexadecanoyl, n-C16:0) [cytosol]

5. 1,2 diacylglycerol transport via flipping (periplasm to cytoplasm, n-C16:1)
   1,2-Diacyl-sn-glycerol (dihexadec-9-enoyl, n-C16:1) [periplasm] -> 1,2-Diacyl-sn-glycerol (dihexadec-9-enoyl, n-C16:1) [cytosol]

6. 1,2 diacylglycerol transport via flipping (periplasm to cytoplasm, n-C18:0)
   1,2-Diacyl-sn-glycerol (dioctadecanoyl, n-C18:0) [periplasm] -> 1,2-Diacyl-sn-glycerol (dioctadecanoyl, n-C18:0) [cytosol]

7. 1,2 diacylglycerol transport via flipping (periplasm to cytoplasm, n-C18:1)
   1,2-Diacyl-sn-glycerol (dioctadec-11-enoyl, n-C18:1) [periplasm] -> 1,2-Diacyl-sn-glycerol (dioctadec-11-enoyl, n-C18:1) [cytosol]

8. 2 5 diketo D gluconate transport via proton symport  reversible  periplasm
   2,5-diketo-D-gluconate [periplasm] + H+ [periplasm] -> 2,5-diketo-D-gluconate [cytosol] + H+ [cytosol]

9. 2-Acyl-sn-glycero-3-phosphoethanolamine (n-C12:0) transporter via facilitated diffusion (periplasm)
   2-Acyl-sn-glycero-3-phosphoethanolamine (n-C12:0) [periplasm] -> 2-Acyl-sn-glycero-3-phosphoethanolamine (n-C12:0) [cytosol]
   Genes: k141_586_9

10. 2-Acyl-sn-glycero-3-phosphoethanolamine (n-C14:0) transporter via facilitated diffusion (periplasm)
   2-Acyl-sn-glycero-3-phosphoethanolamine (n-C14:0) [periplasm] -> 2-Acyl-sn-glycero-3-phosphoethanolamine (n-C14:0) [cytosol]
   Genes: k141_586_9

11. 2-Acyl-sn-glycero-3-phosphoethanolamine (n-C14:1) transporter via facilitated diffusion (periplasm)
   2-Acyl-sn-glycero-3-phosphoethanolamine (n-C14:1) [periplasm] -> 2-Acyl-sn-glycero-3-phosphoethanolamine (n-C14:1) [cytosol]
   Genes: k141_586_9

12. 2-Acyl-sn-glycero-3-phosphoethanolamine (n-C16:0) transporter via facilitated diffusion (periplasm)
   2-Acyl-sn-glycero-3-phosphoethanolamine (n-C16:0) [periplasm] -> 2-Acyl-sn-glycero-3-phosphoethanolamine (n-C16:0) [cytosol]
   Genes: k141_586_9

13. 2-Acyl-sn-glycero-3-phosphoethanolamine (n-C16:1) transporter via facilitated diffusion (periplasm)
   2-Acyl-sn-glycero-3-phosphoethanolamine (n-C16:1) [periplasm] -> 2-Acyl-sn-glycero-3-phosphoethanolamine (n-C16:1) [cytosol]
   Genes: k141_586_9

14. 2-Acyl-sn-glycero-3-phosphoethanolamine (n-C18:0) transporter via facilitated diffusion (periplasm)
   2-Acyl-sn-glycero-3-phosphoethanolamine (n-C18:0) [periplasm] -> 2-Acyl-sn-glycero-3-phosphoethanolamine (n-C18:0) [cytosol]
   Genes: k141_586_9

15. 2-Acyl-sn-glycero-3-phosphoethanolamine (n-C18:1) transporter via facilitated diffusion (periplasm)
   2-Acyl-sn-glycero-3-phosphoethanolamine (n-C18:1) [periplasm] -> 2-Acyl-sn-glycero-3-phosphoethanolamine (n-C18:1) [cytosol]
   Genes: k141_586_9

16. 2-Acyl-sn-glycero-3-phosphoglycerol (n-C12:0) transporter via facilitated diffusion (periplasm)
   2-Acyl-sn-glycero-3-phosphoglycerol (n-C12:0) [periplasm] -> 2-Acyl-sn-glycero-3-phosphoglycerol (n-C12:0) [cytosol]
   Genes: k141_586_9

17. 2-Acyl-sn-glycero-3-phosphoglycerol (n-C14:0) transporter via facilitated diffusion (periplasm)
   2-Acyl-sn-glycero-3-phosphoglycerol (n-C14:0) [periplasm] -> 2-Acyl-sn-glycero-3-phosphoglycerol (n-C14:0) [cytosol]
   Genes: k141_586_9

18. 2-Acyl-sn-glycero-3-phosphoglycerol (n-C14:1) transporter via facilitated diffusion (periplasm)
   2-Acyl-sn-glycero-3-phosphoglycerol (n-C14:1) [periplasm] -> 2-Acyl-sn-glycero-3-phosphoglycerol (n-C14:1) [cytosol]
   Genes: k141_586_9

19. 2-Acyl-sn-glycero-3-phosphoglycerol (n-C16:0) transporter via facilitated diffusion (periplasm)
   2-Acyl-sn-glycero-3-phosphoglycerol (n-C16:0) [periplasm] -> 2-Acyl-sn-glycero-3-phosphoglycerol (n-C16:0) [cytosol]
   Genes: k141_586_9

20. 2-Acyl-sn-glycero-3-phosphoglycerol (n-C16:1) transporter via facilitated diffusion (periplasm)
   2-Acyl-sn-glycero-3-phosphoglycerol (n-C16:1) [periplasm] -> 2-Acyl-sn-glycero-3-phosphoglycerol (n-C16:1) [cytosol]
   Genes: k141_586_9

21. 2-Acyl-sn-glycero-3-phosphoglycerol (n-C18:0) transporter via facilitated diffusion (periplasm)
   2-Acyl-sn-glycero-3-phosphoglycerol (n-C18:0) [periplasm] -> 2-Acyl-sn-glycero-3-phosphoglycerol (n-C18:0) [cytosol]
   Genes: k141_586_9

22. 2-Acyl-sn-glycero-3-phosphoglycerol (n-C18:1) transporter via facilitated diffusion (periplasm)
   2-Acyl-sn-glycero-3-phosphoglycerol (n-C18:1) [periplasm] -> 2-Acyl-sn-glycero-3-phosphoglycerol (n-C18:1) [cytosol]
   Genes: k141_586_9

23. N-Acetyl-D-glucosamine transport via PEP:Pyr PTS  (periplasm)
   N-Acetyl-D-glucosamine [periplasm] + Phosphoenolpyruvate [cytosol] -> N-Acetyl-D-glucosamine 6-phosphate [cytosol] + Pyruvate [cytosol]
   Genes: k141_1_62 and k141_1_63

24. Citrate transport via sodium symport  periplasm
   Cis-Aconitate [periplasm] + Sodium [periplasm] -> Cis-Aconitate [cytosol] + Sodium [cytosol]
   Genes: k141_536_16 and k141_727_12

25. Cisaconitate transport periplasm
   Cis-Aconitate [periplasm] -> Cis-Aconitate [cytosol]
   Genes: k141_536_16 and k141_727_12

26. Acetate transport in via proton symport
   Acetate [periplasm] + 2 H+ [periplasm] -> Acetate [cytosol] + 2 H+ [cytosol]
   Genes: k141_413_5

27. Adenine transport via proton symport (reversible) (periplasm)
   Adenine [periplasm] + H+ [periplasm] -> Adenine [cytosol] + H+ [cytosol]
   Genes: k141_136_7

28. Adenosine transport in via proton symport (periplasm)
   Adenosine [periplasm] + H+ [periplasm] -> Adenosine [cytosol] + H+ [cytosol]

29. D-alanyl-D-alanine (DalaDala) transport via ABC system (periplasm)
   D-Alanyl-D-alanine [periplasm] + ATP [cytosol] + H2O [cytosol] -> ADP [cytosol] + D-Alanyl-D-alanine [cytosol] + H+ [cytosol] + Phosphate [cytosol]
   Genes: (k141_585_3 and k141_585_6) or (k141_585_6 and k141_585_7) or (k141_585_3 and k141_585_6 and k141_585_7) or (k141_585_3 and k141_585_5 and k141_585_6 and k141_585_7)

30. L-alanine transport via ABC system (periplasm)
   L-Alanine [periplasm] + ATP [cytosol] + H2O [cytosol] -> ADP [cytosol] + L-Alanine [cytosol] + H+ [cytosol] + Phosphate [cytosol]
   Genes: k141_733_10 or (k141_586_13 and k141_733_10)

31. L-alanine transport in via sodium symport (periplasm)
   L-Alanine [periplasm] + Sodium [periplasm] -> L-Alanine [cytosol] + Sodium [cytosol]
   Genes: k141_977_26

32. Ampicilin transport  periplasm
   Ampicillin [periplasm] -> Ampicillin [cytosol]

33. Arginine/agmatine antiport (periplasm)
   Agmatine [cytosol] + L-Arginine [periplasm] <-> Agmatine [periplasm] + L-Arginine [cytosol]
   Genes: k141_556_59

34. L-arginine transport via ABC system (periplasm), EC 3.6.3.21
   L-Arginine [periplasm] + ATP [cytosol] + H2O [cytosol] -> ADP [cytosol] + L-Arginine [cytosol] + H+ [cytosol] + Phosphate [cytosol]
   Genes: k141_800_34 or k141_800_35 or k141_800_36 or (k141_288_51 and k141_642_23) or (k141_800_34 and k141_800_36) or (k141_800_23 and k141_800_34 and k141_800_36) or (k141_1_79 and k141_1_80 and k141_1_81 and k141_733_15) or (k141_275_12 and k141_288_52 and k141_800_34 and k141_800_36) or (k141_288_52 and k141_366_1 and k141_800_34 and k141_800_36)

35. L-aspartate transport via ABC system (periplasm), EC 3.6.3.21
   L-Aspartate [periplasm] + ATP [cytosol] + H2O [cytosol] -> ADP [cytosol] + L-Aspartate [cytosol] + H+ [cytosol] + Phosphate [cytosol]
   Genes: (k141_642_24 and k141_733_15) or (k141_1_80 and k141_288_51 and k141_733_15) or (k141_1_81 and k141_642_24 and k141_733_15) or (k141_1_79 and k141_1_80 and k141_1_81 and k141_733_15)

36. L-aspartate uptake via facillitated diffusion
   L-Aspartate [periplasm] <-> L-Aspartate [cytosol]
   Genes: k141_37_29

37. Succinate:aspartate antiporter (periplasm)
   L-Aspartate [periplasm] + Succinate [cytosol] <-> L-Aspartate [cytosol] + Succinate [periplasm]
   Genes: k141_144_10 or k141_395_2 or k141_696_18

38. Succinate transport via diffusion in (periplasm)
   Succinate [periplasm] <-> Succinate [cytosol]
   Genes: k141_37_29

39. Citrate transport via succinate antiport (periplasm)
   Citrate [periplasm] + Succinate [cytosol] -> Citrate [cytosol] + Succinate [periplasm]
   Genes: k141_864_131

40. Citrate transport out via proton antiport (periplasm)
   Citrate [cytosol] + H+ [periplasm] -> Citrate [periplasm] + H+ [cytosol]

41. Citrate transport via sodium symport  periplasm
   Citrate [periplasm] + Sodium [periplasm] -> Citrate [cytosol] + Sodium [cytosol]
   Genes: k141_536_16 and k141_727_12

42. Citrate transport periplasm
   Citrate [periplasm] -> Citrate [cytosol]
   Genes: k141_536_16 and k141_727_12

43. Succinate transport via proton symport (2 H) (periplasm)
   2 H+ [periplasm] + Succinate [periplasm] -> 2 H+ [cytosol] + Succinate [cytosol]
   Genes: k141_413_5

44. Succinate:fumarate antiporter (periplasm)
   Fumarate [periplasm] + Succinate [cytosol] <-> Fumarate [cytosol] + Succinate [periplasm]
   Genes: k141_144_10 or k141_395_2 or k141_512_11 or k141_696_18 or k141_832_9

45. Fumarate transport via diffusion in (periplasm)
   Fumarate [periplasm] <-> Fumarate [cytosol]
   Genes: k141_37_29

46. Succintate transport via proton symport (3 H) (periplasm)
   3 H+ [periplasm] + Succinate [periplasm] -> 3 H+ [cytosol] + Succinate [cytosol]
   Genes: k141_144_10 or k141_395_2 or k141_512_11 or k141_832_9

47. Succinate:malate antiporter (periplasm)
   L-Malate [periplasm] + Succinate [cytosol] <-> L-Malate [cytosol] + Succinate [periplasm]
   Genes: k141_144_10 or k141_395_2 or k141_696_18

48. Succinate:D-tartrate antiporter (periplasm)
   Succinate [cytosol] + D-tartrate [periplasm] <-> Succinate [periplasm] + D-tartrate [cytosol]
   Genes: k141_144_10

49. Tartrate/succinate antiporter (periplasm)
   Succinate [cytosol] + L-tartrate [periplasm] <-> Succinate [periplasm] + L-tartrate [cytosol]
   Genes: k141_338_2

50. D Tartrate facilitated transport periplasm
   D-tartrate [periplasm] <-> D-tartrate [cytosol]
   Genes: k141_560_7

51. Aspartate transport via proton symport (2 H) (periplasm)
   L-Aspartate [periplasm] + 2 H+ [periplasm] -> L-Aspartate [cytosol] + 2 H+ [cytosol]
   Genes: k141_413_5

52. L-asparate transport via proton symport (3 H) (periplasm)
   L-Aspartate [periplasm] + 3 H+ [periplasm] -> L-Aspartate [cytosol] + 3 H+ [cytosol]
   Genes: k141_144_10 or k141_395_2 or k141_512_11 or k141_832_9

53. L-aspartate transport in via proton symport (periplasm)
   L-Aspartate [periplasm] + H+ [periplasm] -> L-Aspartate [cytosol] + H+ [cytosol]
   Genes: k141_413_5 or k141_800_71

54. Bicarbonate transport via ABC system (periplasm)
   ATP [cytosol] + H2O [cytosol] + Bicarbonate [periplasm] -> ADP [cytosol] + H+ [cytosol] + Bicarbonate [cytosol] + Phosphate [cytosol]
   Genes: k141_400_51

55. Benzoate transport in via proton symport  2H
   Benzoate [periplasm] + 2 H+ [periplasm] -> Benzoate [cytosol] + 2 H+ [cytosol]
   Genes: k141_413_5

56. L-Cysteinylglycine (Cys-Gly) transport via ABC system (periplasm)
   ATP [cytosol] + Cys Gly [periplasm] + H2O [cytosol] -> ADP [cytosol] + Cys Gly [cytosol] + H+ [cytosol] + Phosphate [cytosol]
   Genes: k141_585_3 and k141_585_5 and k141_585_6 and k141_585_7

57. Choline transport via ABC system (periplasm)
   ATP [cytosol] + Choline [periplasm] + H2O [cytosol] -> ADP [cytosol] + Choline [cytosol] + H+ [cytosol] + Phosphate [cytosol]
   Genes: k141_227_11

58. Chitobiose transport via PEP:Pyr PTS (periplasm)
   N,N'-diacetylchitobiose [periplasm] + Phosphoenolpyruvate [cytosol] -> Diacetylchitobiose-6-phosphate [cytosol] + Pyruvate [cytosol]
   Genes: k141_1_62 or (k141_1_62 and k141_1_63)

59. Chloramphenicol transport via diffusion  periplasm to cytosol
   Chloramphenicol [periplasm] -> Chloramphenicol [cytosol]

60. CO2 transporter via diffusion (periplasm)
   CO2 [periplasm] <-> CO2 [cytosol]
   Genes: none (spontaneous)

61. L-carnitine transport via ABC system (periplasm)
   ATP [cytosol] + L-Carnitine [periplasm] + H2O [cytosol] -> ADP [cytosol] + L-Carnitine [cytosol] + H+ [cytosol] + Phosphate [cytosol]
   Genes: k141_227_11 or k141_400_51 or k141_403_29 or k141_403_72

62. Copper transport via ABC system (periplasm), EC 3.6.3.4
   ATP [cytosol] + Copper [periplasm] + H2O [cytosol] -> ADP [cytosol] + Copper [cytosol] + H+ [cytosol] + Phosphate [cytosol]
   Genes: k141_1_7 or k141_818_8

63. Co transport via diffusion (periplasm to cytosol)
   Carbon monoxide [periplasm] <-> Carbon monoxide [cytosol]
   Genes: none (spontaneous)

64. D-arabinose transport via proton antiport (periplasm)
   D Arabinose [cytosol] + H+ [periplasm] -> D Arabinose [periplasm] + H+ [cytosol]
   Genes: k141_733_23

65. 1-deoxy-d-xyluose transport
   1-deoxy-D-xylulose [periplasm] + H+ [periplasm] -> 1-deoxy-D-xylulose [cytosol] + H+ [cytosol]

66. Fatty-acid--CoA ligase (pentanoate / valerate transport via vectoral Co-A coupling)
   ATP [cytosol] + CoA [cytosol] + H+ [periplasm] + Pentanoate [periplasm] -> AMP [cytosol] + H+ [cytosol] + Diphosphate [cytosol] + Pentanoyl-CoA [cytosol]
   Genes: k141_403_94

67. Formaldehyde transport via diffusion (periplasm)
   Formaldehyde [periplasm] <-> Formaldehyde [cytosol]
   Genes: none (spontaneous)

68. Iron (III) transport via ABC system (GTP) (periplasm)
   Iron (Fe3+) [periplasm] + GTP [cytosol] + H2O [cytosol] -> Iron (Fe3+) [cytosol] + GDP [cytosol] + H+ [cytosol] + Phosphate [cytosol]
   Genes: k141_775_11

69. Enterochelin transport2 via ABC system periplasm
   ATP [cytosol] + Enterochelin [cytosol] + H2O [cytosol] -> ADP [cytosol] + Enterochelin [periplasm] + H+ [cytosol] + Phosphate [cytosol]
   Genes: k141_400_11

70. Fructose transport via PEP:Pyr PTS (f6p generating) (periplasm)
   D-Fructose [periplasm] + Phosphoenolpyruvate [cytosol] -> D-Fructose 6-phosphate [cytosol] + Pyruvate [cytosol]
   Genes: k141_1_62 and k141_1_63

71. D-fructose transport via PEP:Pyr PTS (periplasm)
   D-Fructose [periplasm] + Phosphoenolpyruvate [cytosol] -> D-Fructose 1-phosphate [cytosol] + Pyruvate [cytosol]
   Genes: k141_1_62 or (k141_1_62 and k141_1_63)

72. Fumarate transport via proton symport (2 H) (periplasm)
   Fumarate [periplasm] + 2 H+ [periplasm] -> Fumarate [cytosol] + 2 H+ [cytosol]
   Genes: k141_413_5

73. Fumarate transport via proton symport (3 H) (periplasm)
   Fumarate [periplasm] + 3 H+ [periplasm] -> Fumarate [cytosol] + 3 H+ [cytosol]
   Genes: k141_144_10 or k141_395_2 or k141_512_11 or k141_696_18 or k141_832_9

74. Sn-glycerol-3-phosphoethanolamine transport via ABC system (periplasm)
   ATP [cytosol] + Sn-Glycero-3-phosphoethanolamine [periplasm] + H2O [cytosol] -> ADP [cytosol] + Sn-Glycero-3-phosphoethanolamine [cytosol] + H+ [cytosol] + Phosphate [cytosol]
   Genes: k141_1_37 or k141_693_108 or k141_693_3

75. Sn-glycerol-3-phosphoglycerol transport via ABC system (periplasm)
   ATP [cytosol] + Glycerophosphoglycerol [periplasm] + H2O [cytosol] -> ADP [cytosol] + Glycerophosphoglycerol [cytosol] + H+ [cytosol] + Phosphate [cytosol]
   Genes: k141_1_37 or k141_693_108 or k141_693_3

76. D-galactose transport via ABC system (periplasm), EC 3.6.3.17
   ATP [cytosol] + D-Galactose [periplasm] + H2O [cytosol] -> ADP [cytosol] + D-Galactose [cytosol] + H+ [cytosol] + Phosphate [cytosol]
   Genes: k141_560_8 or k141_929_8

77. D-glucuronate transport via proton symport, reversible (periplasm)
   D-Glucuronate [periplasm] + H+ [periplasm] -> D-Glucuronate [cytosol] + H+ [cytosol]
   Genes: k141_813_10

78. D-glucose transport via ABC system (periplasm), EC 3.6.3.17
   ATP [cytosol] + D-Glucose [periplasm] + H2O [cytosol] -> ADP [cytosol] + D-Glucose [cytosol] + H+ [cytosol] + Phosphate [cytosol]
   Genes: k141_1_37 or k141_560_8 or k141_929_8

79. D-glucose transport via PEP:Pyr PTS (periplasm)
   D-Glucose [periplasm] + Phosphoenolpyruvate [cytosol] -> D-Glucose 6-phosphate [cytosol] + Pyruvate [cytosol]
   Genes: k141_1_62 and k141_1_63

80. L-glutamine transport via ABC system (periplasm), EC 3.6.3.21
   ATP [cytosol] + L-Glutamine [periplasm] + H2O [cytosol] -> ADP [cytosol] + L-Glutamine [cytosol] + H+ [cytosol] + Phosphate [cytosol]
   Genes: (k141_288_51 and k141_642_23) or (k141_288_50 and k141_288_51 and k141_288_52) or (k141_288_51 and k141_288_52 and k141_642_23)

81. 4-aminobutyrate/glutamate antiport (periplasm)
   4-Aminobutanoate [cytosol] + L-Glutamate [periplasm] <-> 4-Aminobutanoate [periplasm] + L-Glutamate [cytosol]
   Genes: k141_612_8

82. L-glutamate transport via ABC system (periplasm), EC 3.6.3.21
   ATP [cytosol] + L-Glutamate [periplasm] + H2O [cytosol] -> ADP [cytosol] + L-Glutamate [cytosol] + H+ [cytosol] + Phosphate [cytosol]
   Genes: (k141_642_24 and k141_733_15) or (k141_1_80 and k141_288_51 and k141_733_15) or (k141_1_81 and k141_642_24 and k141_733_15) or (k141_1_79 and k141_1_80 and k141_1_81 and k141_733_15)

83. L-glutamate transport via proton symport, reversible (periplasm)
   L-Glutamate [periplasm] + H+ [periplasm] -> L-Glutamate [cytosol] + H+ [cytosol]
   Genes: k141_413_5 or k141_800_71 or k141_813_12

84. Na+/glutamate symport (periplasm)
   L-Glutamate [periplasm] + Sodium [periplasm] -> L-Glutamate [cytosol] + Sodium [cytosol]
   Genes: k141_121_13 or k141_813_12

85. Sn-Glycerol 2-phosphate transport via ABC system (periplasm)
   ATP [cytosol] + Glycerol 2-phosphate [periplasm] + H2O [cytosol] -> ADP [cytosol] + Glycerol 2-phosphate [cytosol] + H+ [cytosol] + Phosphate [cytosol]
   Genes: k141_1_37

86. Sn-Glycerol 3-phosphate transport via ABC system (periplasm), EC 3.6.3.20
   ATP [cytosol] + Glycerol 3-phosphate [periplasm] + H2O [cytosol] -> ADP [cytosol] + Glycerol 3-phosphate [cytosol] + H+ [cytosol] + Phosphate [cytosol]
   Genes: k141_1_37 or k141_693_108 or k141_693_3

87. Glycerol transport via channel (periplasm)
   Glycerol [cytosol] <-> Glycerol [periplasm]
   Genes: none (spontaneous)

88. Glycine transport in via sodium symport (periplasm)
   Glycine [periplasm] + Sodium [periplasm] -> Glycine [cytosol] + Sodium [cytosol]
   Genes: k141_977_26

89. Guanosine transport out via proton antiport (periplasm)
   Guanosine [cytosol] + H+ [periplasm] -> Guanosine [periplasm] + H+ [cytosol]
   Genes: k141_733_23

90. Guanine transport in via proton symport (periplasm)
   Guanine [periplasm] + H+ [periplasm] -> Guanine [cytosol] + H+ [cytosol]
   Genes: k141_136_7

91. Guanine transport via diffusion (periplasm)
   Guanine [periplasm] <-> Guanine [cytosol]
   Genes: k141_136_7

92. H2O transport via diffusion (periplasm)
   H2O [periplasm] <-> H2O [cytosol]
   Genes: none (spontaneous)

93. Hydrogen transport diffusion (periplasm)
   Hydrogen [periplasm] <-> Hydrogen [cytosol]
   Genes: (k141_400_101 and k141_817_12 and k141_817_13) (can also be spontaneous)

94. Mercury  Hg2  transport via diffusion  periplasm to cytoplasm
   Mercury charged 2 [periplasm] -> Mercury charged 2 [cytosol]

95. L-histidine transport via ABC system (periplasm), EC 3.6.3.21
   ATP [cytosol] + H2O [cytosol] + L-Histidine [periplasm] -> ADP [cytosol] + H+ [cytosol] + L-Histidine [cytosol] + Phosphate [cytosol]
   Genes: k141_288_52 or k141_800_35 or k141_800_36 or (k141_288_52 and k141_800_35) or (k141_586_13 and k141_733_10) or (k141_1_79 and k141_1_80 and k141_1_81 and k141_733_15)

96. Hypoxanthine transport in via proton symport (periplasm)
   H+ [periplasm] + Hypoxanthine [periplasm] -> H+ [cytosol] + Hypoxanthine [cytosol]
   Genes: k141_136_7

97. Hypoxanthine transport (periplasm)
   Hypoxanthine [periplasm] <-> Hypoxanthine [cytosol]
   Genes: k141_136_7

98. Citrate transport via sodium symport  periplasm
   Isocitrate [periplasm] + Sodium [periplasm] -> Isocitrate [cytosol] + Sodium [cytosol]
   Genes: k141_536_16 and k141_727_12

99. Isocitrate transport periplasm
   Isocitrate [periplasm] -> Isocitrate [cytosol]
   Genes: k141_536_16 and k141_727_12

100. L-isoleucine transport via ABC system (periplasm)
   ATP [cytosol] + H2O [cytosol] + L-Isoleucine [periplasm] -> ADP [cytosol] + H+ [cytosol] + L-Isoleucine [cytosol] + Phosphate [cytosol]
   Genes: k141_733_10 or (k141_1_79 and k141_1_80 and k141_1_81 and k141_733_15)

101. Indole transport via proton symport, irreversible (periplasm)
   H+ [periplasm] + Indole [periplasm] -> H+ [cytosol] + Indole [cytosol]
   Genes: k141_286_2 or (k141_286_2 and k141_286_3)

102. Inosine transport out via proton antiport (perisplasm)
   H+ [periplasm] + Inosine [cytosol] -> H+ [cytosol] + Inosine [periplasm]
   Genes: k141_733_23

103. Lactose transport via proton aniport (periplasm)
   H+ [periplasm] + Lactose [cytosol] -> H+ [cytosol] + Lactose [periplasm]
   Genes: k141_733_23

104. L-leucine transport via ABC system (periplasm)
   ATP [cytosol] + H2O [cytosol] + L-Leucine [periplasm] -> ADP [cytosol] + H+ [cytosol] + L-Leucine [cytosol] + Phosphate [cytosol]
   Genes: k141_733_10 or (k141_586_13 and k141_733_10) or (k141_1_79 and k141_1_80 and k141_1_81 and k141_733_15)

105. L-lysine transport via ABC system (periplasm), EC 3.6.3.21
   ATP [cytosol] + H2O [cytosol] + L-Lysine [periplasm] -> ADP [cytosol] + H+ [cytosol] + L-Lysine [cytosol] + Phosphate [cytosol]
   Genes: k141_800_34 or k141_800_35 or k141_800_36 or (k141_288_51 and k141_642_23) or (k141_733_15 and k141_800_34) or (k141_288_51 and k141_288_52 and k141_800_35)

106. D-Malate transport via proton symport (2 H) (periplasm)
   2 H+ [periplasm] + D-Malate [periplasm] -> 2 H+ [cytosol] + D-Malate [cytosol]
   Genes: k141_413_5

107. Maltohexaose transport via ABC system (periplasm)
   ATP [cytosol] + H2O [cytosol] + Maltohexaose [periplasm] -> ADP [cytosol] + H+ [cytosol] + Maltohexaose [cytosol] + Phosphate [cytosol]
   Genes: k141_693_107 or (k141_293_26 and k141_693_107) or (k141_293_26 and k141_693_4)

108. Maltose transport via ABC system (periplasm), EC 3.6.3.19
   ATP [cytosol] + H2O [cytosol] + Maltose [periplasm] -> ADP [cytosol] + H+ [cytosol] + Maltose [cytosol] + Phosphate [cytosol]
   Genes: k141_693_107 or (k141_293_26 and k141_693_107) or (k141_293_26 and k141_693_4)

109. Maltose transport via PEP:Pyr PTS (periplasm)
   Maltose [periplasm] + Phosphoenolpyruvate [cytosol] -> Maltose 6'-phosphate [cytosol] + Pyruvate [cytosol]
   Genes: k141_1_62 and k141_1_63

110. Malate transport via proton symport (2 H) (periplasm)
   2 H+ [periplasm] + L-Malate [periplasm] -> 2 H+ [cytosol] + L-Malate [cytosol]
   Genes: k141_413_5

111. Malate transport via proton symport (3 H) (periplasm)
   3 H+ [periplasm] + L-Malate [periplasm] -> 3 H+ [cytosol] + L-Malate [cytosol]
   Genes: k141_144_10 or k141_395_2 or k141_512_11 or k141_832_9

112. D-mannose transport via PEP:Pyr PTS (periplasm)
   D-Mannose [periplasm] + Phosphoenolpyruvate [cytosol] -> D-Mannose 6-phosphate [cytosol] + Pyruvate [cytosol]
   Genes: k141_1_62 and k141_1_63

113. D-methionine transport via ABC system (periplasm)
   ATP [cytosol] + H2O [cytosol] + D-Methionine [periplasm] -> ADP [cytosol] + H+ [cytosol] + D-Methionine [cytosol] + Phosphate [cytosol]
   Genes: (k141_403_71 and k141_403_72) or (k141_403_71 and k141_403_72 and k141_800_55) or (k141_403_71 and k141_403_72 and k141_800_77) or (k141_403_71 and k141_403_72 and k141_946_3)

Subsystem: Transport, Inner Membrane